# Cardiolipin Biosynthesis CL(18:4(6Z,9Z,12Z,15Z)/18:4(6Z,9Z,12Z,15Z)/20:5(5Z,8Z,11Z,14Z,17Z)/18:4(6Z,9Z,12Z,15Z)) (SMP0220168)

Organism: Homo sapiens
Category: Metabolite Pathway / Metabolic

## Summary
Cardiolipin (CL) is an important component of the inner mitochondrial membrane where it constitutes about 20% of the total lipid composition. It is essential for the optimal function of numerous enzymes that are involved in mitochondrial energy metabolism (Wikipedia). Cardiolipin biosynthesis occurs mainly in the mitochondria, but there also exists an alternative synthesis route for CDP-diacylglycerol that takes place in the endoplasmic reticulum. This second route may supplement this pathway. All membrane-localized enzymes are coloured dark green in the image. First, dihydroxyacetone phosphate (or glycerone phosphate) from glycolysis is used by the cytosolic enzyme glycerol-3-phosphate dehydrogenase [NAD(+)] to synthesize sn-glycerol 3-phosphate. Second, the mitochondrial outer membrane enzyme glycerol-3-phosphate acyltransferase esterifies an acyl-group to the sn-1 position of sn-glycerol 3-phosphate to form 1-acyl-sn-glycerol 3-phosphate (lysophosphatidic acid or LPA). Third, the enzyme 1-acyl-sn-glycerol-3-phosphate acyltransferase converts LPA into phosphatidic acid (PA or 1,2-diacyl-sn-glycerol 3-phosphate) by esterifying an acyl-group to the sn-2 position of the glycerol backbone. PA is then transferred to the inner mitochondrial membrane to continue cardiolipin synthesis. Fourth, magnesium-dependent phosphatidate cytidylyltransferase catalyzes the conversion of PA into CDP-diacylglycerol. Fifth, CDP-diacylglycerol--glycerol-3-phosphate 3-phosphatidyltransferase synthesizes phosphatidylglycerophosphate (PGP). Sixth, phosphatidylglycerophosphatase and protein-tyrosine phosphatase dephosphorylates PGP to form phosphatidylglycerol (PG). Last, cardiolipin synthase catalyzes the synthesis of cardiolipin by transferring a phosphatidyl group from a second CDP-diacylglycerol to PG. It requires a divalent metal cation cofactor.

## Proteins
Glycerol-3-phosphate dehydrogenase [NAD(+)], cytoplasmic (GPD1, P21695); 1-Acyl-sn-glycerol-3-phosphate acyltransferase epsilon (AGPAT5, Q9NUQ2); Phosphatidate cytidylyltransferase 2 (CDS2, O95674); CDP-diacylglycerol--glycerol-3-phosphate 3-phosphatidyltransferase, mitochondrial (PGS1, Q32NB8); Phosphatidylglycerophosphatase and protein-tyrosine phosphatase 1 (PTPMT1, Q8WUK0); Cardiolipin synthase (CRLS1, Q9UJA2); Glycerol-3-phosphate acyltransferase

## Genes in the diagram
GPAM

## Metabolites
Coenzyme A; Cytidine monophosphate; Cytidine triphosphate; Dihydroxyacetone phosphate; Glycerol 3-phosphate; Hydrogen Ion; LysoPA(18:4(6Z,9Z,12Z,15Z)/0:0); NAD; NADH; PA(18:4(6Z,9Z,12Z,15Z)/18:4(6Z,9Z,12Z,15Z)); PG(16:0/16:0); Phosphate; Pyrophosphate; Stearidonoyl-CoA; Water

## Reactions among these elements
1. Dihydroxyacetone phosphate + NADH => Glycerol 3-phosphate + NAD; catalysed by Glycerol-3-phosphate dehydrogenase [NAD(+)], cytoplasmic (GPD1)
2. Stearidonoyl-CoA + Glycerol 3-phosphate => Coenzyme A + LysoPA(18:4(6Z,9Z,12Z,15Z)/0:0); catalysed by Glycerol-3-phosphate acyltransferase (GPAM)
3. LysoPA(18:4(6Z,9Z,12Z,15Z)/0:0) + Stearidonoyl-CoA => Coenzyme A + PA(18:4(6Z,9Z,12Z,15Z)/18:4(6Z,9Z,12Z,15Z)); catalysed by 1-Acyl-sn-glycerol-3-phosphate acyltransferase epsilon

## References
PMID 16678169, PMID 21173190, PMID 22409430, PMID 18238778, PMID 24549054, PMID 7772607, PMID 14702039, PMID 17974005